Cardiolipin Biosynthesis CL(i-14:0/a-13:0/i-22:0/a-15:0) (SMP0061121, PW062072)

Organism: Homo sapiens
Category: Disease

Description
Cardiolipin (CL) is an important component of the inner mitochondrial membrane where it constitutes about 20% of the total lipid composition. It is essential for the optimal function of numerous enzymes that are involved in mitochondrial energy metabolism. (Wikipedia) Cardiolipin biosynthesis occurs mainly in the mitochondria, but there also exists an alternative synthesis route for CDP-diacylglycerol that takes place in the endoplasmic reticulum. This second route may supplement this pathway. All membrane-localized enzymes are coloured dark green in the image. First, dihydroxyacetone phosphate (or glycerone phosphate) from glycolysis is used by the cytosolic enzyme glycerol-3-phosphate dehydrogenase [NAD(+)] to synthesize sn-glycerol 3-phosphate. Second, the mitochondrial outer membrane enzyme glycerol-3-phosphate acyltransferase esterifies an acyl-group to the sn-1 position of sn-glycerol 3-phosphate to form 1-acyl-sn-glycerol 3-phosphate (lysophosphatidic acid or LPA). Third, the enzyme 1-acyl-sn-glycerol-3-phosphate acyltransferase converts LPA into phosphatidic acid (PA or 1,2-diacyl-sn-glycerol 3-phosphate) by esterifying an acyl-group to the sn-2 position of the glycerol backbone. PA is then transferred to the inner mitochondrial membrane to continue cardiolipin synthesis. Fourth, magnesium-dependent phosphatidate cytidylyltransferase catalyzes the conversion of PA into CDP-diacylglycerol. Fifth, CDP-diacylglycerol--glycerol-3-phosphate 3-phosphatidyltransferase synthesizes phosphatidylglycerophosphate (PGP). Sixth, phosphatidylglycerophosphatase and protein-tyrosine phosphatase dephosphorylates PGP to form phosphatidylglycerol (PG). Last, cardiolipin synthase catalyzes the synthesis of cardiolipin by transferring a phosphatidyl group from a second CDP-diacylglycerol to PG. It requires a divalent metal cation cofactor. Newly synthesized cardiolipins undergo remodeling, a process carried out by the enzyme tafazzin. A mutated tafazzin gene disrupts this post-synthetic remodeling and causes Barth syndrome (BTHS), an X-linked human disease (PMID: 16973164). BTHS patients seem to lack acyl specificity and consequently, many potential cardiolipin species can exist (PMID: 16226238).

Proteins
Phosphatidate cytidylyltransferase 2 (CDS2, O95674); Cardiolipin synthase (CRLS1, Q9UJA2); CDP-diacylglycerol--glycerol-3-phosphate 3-phosphatidyltransferase, mitochondrial (PGS1, Q32NB8); Glycerol-3-phosphate acyltransferase 1, mitochondrial (GPAM, Q9HCL2); Glycerol-3-phosphate dehydrogenase [NAD(+)], cytoplasmic (GPD1, P21695); Phosphatidylglycerophosphatase and protein-tyrosine phosphatase 1 (PTPMT1, Q8WUK0); 1-acyl-sn-glycerol-3-phosphate acyltransferase epsilon (AGPAT5, Q9NUQ2)

Metabolites
Anteisotridecanoyl-CoA; CDP-DG(i-14:0/a-13:0); CDP-DG(i-22:0/a-15:0); CL(i-14:0/a-13:0/i-22:0/a-15:0); Coenzyme A; Cytidine monophosphate; Cytidine triphosphate; Dihydroxyacetone phosphate; Glycerol 3-phosphate; Hydrogen Ion; Isotetradecanoyl-CoA; LPA(i-14:0/0:0); NAD; NADH; PA(i-14:0/a-13:0); PG(i-14:0/a-13:0); PGP(i-14:0/a-13:0); Phosphate; Pyrophosphate; Water

Reactions and transport
1. NADH + Dihydroxyacetone phosphate + Hydrogen Ion => NAD + Glycerol 3-phosphate; enzyme: Glycerol-3-phosphate dehydrogenase [NAD(+)], cytoplasmic (GPD1)
2. Isotetradecanoyl-CoA + Glycerol 3-phosphate => Coenzyme A + LPA(i-14:0/0:0); enzyme: Glycerol-3-phosphate acyltransferase 1, mitochondrial (GPAM)
3. LPA(i-14:0/0:0) + Anteisotridecanoyl-CoA => Coenzyme A + PA(i-14:0/a-13:0); enzyme: 1-acyl-sn-glycerol-3-phosphate acyltransferase epsilon (AGPAT5)
4. Cytidine triphosphate + PA(i-14:0/a-13:0) => CDP-DG(i-14:0/a-13:0) + Pyrophosphate; enzyme: Phosphatidate cytidylyltransferase 2 (CDS2); EC 2.7.7.41
5. CDP-DG(i-14:0/a-13:0) + Glycerol 3-phosphate => Cytidine monophosphate + PGP(i-14:0/a-13:0); enzyme: CDP-diacylglycerol--glycerol-3-phosphate 3-phosphatidyltransferase, mitochondrial (PGS1); EC 2.7.8.5
6. Water + PGP(i-14:0/a-13:0) => PG(i-14:0/a-13:0) + Phosphate; enzyme: Phosphatidylglycerophosphatase and protein-tyrosine phosphatase 1 (PTPMT1)
7. CDP-DG(i-22:0/a-15:0) + PG(i-14:0/a-13:0) => Cytidine monophosphate + CL(i-14:0/a-13:0/i-22:0/a-15:0); enzyme: Cardiolipin synthase (CRLS1)

Linked pathways
Glycolysis via Dihydroxyacetone phosphate

References
PMID 16678169, PMID 21173190, PMID 22409430, PMID 18238778, PMID 16460752, PMID 24549054, PMID 7772607, PMID 14702039, PMID 17974005